Path2Models BMID000000141149: Cysteine and methionine metabolism
Organism: Streptococcus pyogenes serotype M3 (strain ATCC BAA-595 / MGAS315)
14 reactions and 18 genes.
The model assigns no subsystems; reactions are grouped by the KEGG pathway of their KEGG reaction, so a group may be only a fragment of its pathway. Arrows are two-way because the pipeline did not curate directions.

- adenine + 5-S-methyl-5-thio-alpha-D-ribofuranose <-> 5'-S-methyl-5'-thioadenosine + H2O in the intracellular. Methylthioadenosine methylthioribohydrolase (EC 3.2.2.16, 3.2.2.9), encoded by SpyM3_0315. KEGG R01401.
- H2O + L-cystathionine dizwitterion <-> homocysteine zwitterion + NH4(+) + pyruvate in the intracellular. L-cystathionine L-homocysteine-lyase (deaminating; pyruvate-forming) (EC 4.4.1.8), encoded by SpyM3_0133 or MetaCyc_GJDL_183_MONOMER. KEGG R01286.
- homocysteine zwitterion + (S)-4,5-dihydroxypentane-2,3-dione <-> S-(5-deoxy-D-ribos-5-yl)-L-homocysteine zwitterion in the intracellular. S-(5-deoxy-D-ribos-5-yl)-L-homocysteine homocysteine-lyase [(4S)-4,5-dihydroxypentan-2,3-dione-forming] (EC 4.4.1.21), encoded by SpyM3_1384 or MetaCyc_GJDL_1458_MONOMER. KEGG R01291.
- adenine + S-(5-deoxy-D-ribos-5-yl)-L-homocysteine zwitterion <-> S-adenosyl-L-homocysteine + H2O in the intracellular. S-Adenosyl-L-homocysteine homocysteinylribohydrolase (EC 3.2.2.9), encoded by SpyM3_0315 or MetaCyc_GJDL_371_MONOMER. KEGG R00194.
- L-methionine zwitterion + (6S)-5,6,7,8-tetrahydrofolate <-> homocysteine zwitterion + 5-methyltetrahydrofolate(2-) in the intracellular. 5-Methyltetrahydrofolate:L-homocysteine S-methyltransferase (EC 2.1.1.13, 2.1.1.14), no gene assigned. KEGG R00946.
- homocysteine zwitterion + 5-methyltetrahydropteroyltri-L-glutamate(4-) <-> tetrahydropteroyltri-L-glutamate(4-) + L-methionine zwitterion in the intracellular. 5-Methyltetrahydropteroyltri-L-glutamate:L-homocysteine S-methyltransferase (EC 2.1.1.14), no gene assigned. KEGG R04405.
- H2O + ATP + L-methionine zwitterion <-> diphosphate(3-) + S-adenosyl-L-methionine + phosphate in the intracellular. ATP:L-methionine S-adenosyltransferase (EC 2.5.1.6), encoded by SpyM3_0382 or SpyM3_1034 or MetaCyc_GJDL_438_MONOMER or MetaCyc_GJDL_1096_MONOMER. KEGG R00177.
- H2O + L-cystine zwitterion <-> NH4(+) + pyruvate + 3-disulfanyl-L-alanine zwitterion in the intracellular. L-Cystine L-Cysteine-lyase (deaminating) (EC 4.4.1.1, 4.4.1.8), encoded by SpyM3_0133. KEGG R02408.
- H2O + L-cysteine zwitterion <-> H(+) + NH4(+) + pyruvate + hydrogen sulfide in the intracellular. L-Cysteine hydrogen-sulfide-lyase (deaminating; pyruvate-forming) (EC 4.1.99.1, 4.4.1.1, 4.4.1.8), encoded by SpyM3_0133. KEGG R00782.
- acetate + L-cysteine zwitterion <-> O-acetyl-L-serine zwitterion + hydrogen sulfide in the intracellular. O3-acetyl-L-serine:hydrogen-sulfide 2-amino-2-carboxyethyltransferase (EC 2.5.1.47, 2.5.1.49, 2.5.1.65, 4.2.99.8), encoded by SpyM3_1363 or MetaCyc_GJDL_1437_MONOMER. KEGG R00897.
- CoA + O-acetyl-L-serine zwitterion <-> acetyl-CoA(4-) + L-serine in the intracellular. acetyl-CoA:L-serine O-acetyltransferase (EC 2.3.1.30), encoded by SpyM3_1674 or MetaCyc_GJDL_1756_MONOMER. KEGG R00586.
- 2-aminoacrylic acid + H2O <-> L-serine in the intracellular. L-Serine hydro-lyase (EC 4.3.1.17), encoded by SpyM3_1841 or SpyM3_1842. KEGG R00590.
- H(+) + NADH(2-) + 3-mercaptopyruvate <-> NAD(+) + 3-Mercaptolactate in the intracellular. 3-Mercaptolactate:NAD+ oxidoreductase (EC 1.1.1.27), encoded by SpyM3_0809. KEGG R03104.
- 2-oxoglutarate + L-cysteate(1-) <-> 3-sulfonatopyruvate(2-) + L-glutamate in the intracellular. L-cysteate:2-oxoglutarate aminotransferase (EC 2.6.1.1), encoded by MetaCyc_GJDL_516_MONOMER. KEGG R02433.